# Metabolic pathways - Vibrio harveyi (part 8 of 9)
KEGG pathway vhr01100
Organism: Vibrio harveyi (Prokaryotes > Bacteria > other Gammaproteobacteria > Vibrio)
Projected from a reference pathway through KEGG orthologs, so not all of it need apply to this organism.

Further reactions
  2,5-Dioxopentanoate <=> 2-Oxoglutarate. 2,5-Dioxopentanoate + NAD+ + H2O <=> 2-Oxoglutarate + NADH + H+ (R11768, EC 1.2.1.-). Catalysed by alpha-ketoglutaric semialdehyde dehydrogenase: AL538_25470.
  3-Dehydro-L-gulonate <=> 3-Dehydro-L-gulonate 6-phosphate. 3-Dehydro-L-gulonate + ATP <=> 3-Dehydro-L-gulonate 6-phosphate + ADP (R07127, EC 2.7.1.53). Catalysed by L-xylulokinase: AL538_00175.
  L-Xylulose <=> L-Xylulose 5-phosphate. ATP + L-Xylulose <=> ADP + L-Xylulose 5-phosphate (R01901, EC 2.7.1.53). Catalysed by L-xylulokinase: AL538_00175.
  O-Succinyl-L-homoserine <=> 2-Oxobutanoate. O-Succinyl-L-homoserine + H2O <=> 2-Oxobutanoate + Succinate + Ammonia (R00999, EC 2.5.1.48). Catalysed by cystathionine gamma-synthase: metB.
  O-Succinyl-L-homoserine <=> L-Homocysteine. O-Succinyl-L-homoserine + Hydrogen sulfide <=> L-Homocysteine + Succinate (R01288, EC 2.5.1.48). Catalysed by cystathionine gamma-synthase: metB.
  3-Hydroxyanthranilate <=> Cinnavalininate. 2 3-Hydroxyanthranilate + 4 Oxygen <=> Cinnavalininate + 2 Superoxide + 2 Hydrogen peroxide + 2 H+ (R02670, EC 1.11.1.21, 1.11.1.6). Catalysed by catalase: AL538_17640, AL538_22045; catalase-peroxidase: katG.
  Nicotinate D-ribonucleotide <=> Nicotinate. Nicotinate D-ribonucleotide + Diphosphate + ADP + Orthophosphate <=> Nicotinate + 5-Phospho-alpha-D-ribose 1-diphosphate + ATP + H2O + H+ (R01724, EC 6.3.4.21). Catalysed by nicotinate phosphoribosyltransferase: pncB (AL538_17615).
  Nicotinate <=> Nicotinamide. Nicotinamide + H2O <=> Nicotinate + Ammonia (R01268, EC 3.5.1.19). Catalysed by nicotinamidase/pyrazinamidase: AL538_17625.
  Nicotinate D-ribonucleotide <=> Deamino-NAD+. Deamino-NAD+ + H2O <=> AMP + Nicotinate D-ribonucleotide (R03004, EC 3.6.1.22, 3.6.1.9). Catalysed by NAD+ diphosphatase: AL538_08640; nucleoside triphosphate diphosphatase: AL538_06755.
  Nicotinate D-ribonucleotide <=> Nicotinate D-ribonucleoside. Nicotinate D-ribonucleotide + H2O <=> Nicotinate D-ribonucleoside + Orthophosphate (R03346, EC 3.1.3.5). Catalysed by 5'-nucleotidase: AL538_24095; 5'/3'-nucleotidase: AL538_06720; 5'-nucleotidase / UDP-sugar diphosphatase: ushA.
  Nicotinate D-ribonucleoside <=> Nicotinate. Nicotinate D-ribonucleoside + Orthophosphate <=> Nicotinate + alpha-D-Ribose 1-phosphate + H+ (R02295, EC 2.4.2.1). Catalysed by purine-nucleoside phosphorylase: deoD.
  NAD+ <=> NADP+. ATP + NAD+ <=> ADP + NADP+ (R00104, EC 2.7.1.23). Catalysed by NAD+ kinase: AL538_12715.
  NAD+ <=> NADP+. NADPH + NAD+ <=> NADP+ + NADH (R00112, EC 1.6.1.1). Catalysed by NAD(P) transhydrogenase: AL538_08930.
  NAD+ <=> Nicotinamide. NAD+ + Histone N6-acetyl-L-lysine + H2O <=> Nicotinamide + Histone-L-lysine + O-Acetyl-ADP-ribose + H+ (R10633, EC 2.3.1.286). Catalysed by NAD-dependent protein deacetylase/lipoamidase: AL538_00685.
  NAD+ <=> Nicotinamide. NAD+ + Protein N6-acetyl-L-lysine + H2O <=> Nicotinamide + Protein lysine + O-Acetyl-ADP-ribose + H+ (R10634, EC 2.3.1.286). Catalysed by NAD-dependent protein deacetylase/lipoamidase: AL538_00685.
  NAD+ <=> NADP+. NADPH + NAD+ + H+ <=> NADP+ + NADH + H+ (R13176, EC 7.1.1.1). Catalysed by proton-translocating NAD(P)+ transhydrogenase subunit alpha: AL538_24340; proton-translocating NAD(P)+ transhydrogenase subunit beta: AL538_24335.
  dGDP <=> dGTP. dGTP + Pyruvate <=> dGDP + Phosphoenolpyruvate (R01858, EC 2.7.1.40). Catalysed by pyruvate kinase: pyk, AL538_11290.
  dGDP <=> dGMP. ATP + dGMP <=> ADP + dGDP (R02090, EC 2.7.4.8). Catalysed by guanylate kinase: AL538_10395.
  dCDP <=> dCMP. ATP + dCMP <=> ADP + dCDP (R01665, EC 2.7.4.25). Catalysed by CMP/dCMP kinase: AL538_03770.
  Links Enzyme N6-(lipoyl)lysine + 4-Methyl-2-oxopentanoate and [Dihydrolipoyllysine-residue (2-methylpropanoyl)transferase] S-(3-methylbutanoyl)dihydrolipoyllysine. 4-Methyl-2-oxopentanoate + Enzyme N6-(lipoyl)lysine <=> [Dihydrolipoyllysine-residue (2-methylpropanoyl)transferase] S-(3-methylbutanoyl)dihydrolipoyllysine + CO2 (R01702, EC 1.2.4.4). Catalysed by 2-oxoisovalerate dehydrogenase E1 component subunit alpha: pdhA; 2-oxoisovalerate dehydrogenase E1 component subunit beta: AL538_25335.
  (Alginate)n <=> Oligouronide with 4-deoxy-alpha-L-erythro-hex-4-enopyranuronosyl group (R03706, EC 4.2.2.3). Catalysed by poly(beta-D-mannuronate) lyase: AL538_15485.
  L-Alanine <=> Pyruvate. L-Alanine + NAD+ + H2O <=> Pyruvate + Ammonia + NADH + H+ (R00396, EC 1.4.1.1). Catalysed by alanine dehydrogenase: ald (AL538_15645).
  L-Alanine <=> D-Alanine (R00401, EC 5.1.1.1). Catalysed by alanine racemase: alr (AL538_07710).
  Formate <=> CO2. Formate + NAD+ <=> H+ + CO2 + NADH (R00519, EC 1.17.1.9). Catalysed by formate dehydrogenase major subunit: AL538_00660, AL538_26660; formate dehydrogenase iron-sulfur subunit: AL538_00665; formate dehydrogenase subunit gamma: AL538_00670.
  L-Citrulline <=> L-Arginine. L-Arginine + H2O <=> L-Citrulline + Ammonia (R00552, EC 3.5.3.6). Catalysed by arginine deiminase: arcA (AL538_07280).
  L-Arginine <=> D-Arginine (R00567, EC 5.1.1.10). Catalysed by amino-acid racemase: AL538_25760.
  Indole <=> L-Tryptophan. L-Tryptophan + H2O <=> Indole + Pyruvate + Ammonia (R00673, EC 4.1.99.1). Catalysed by tryptophanase: tnaA (AL538_20685).
  Indole <=> L-Tryptophan. L-Serine + Indole <=> L-Tryptophan + H2O (R00674, EC 4.2.1.20). Catalysed by tryptophan synthase alpha chain: AL538_03395; tryptophan synthase beta chain: trpB.
  Pyridoxal phosphate <=> Pyridoxamine phosphate. Pyridoxamine phosphate + H2O + Oxygen <=> Pyridoxal phosphate + Ammonia + Hydrogen peroxide (R00277, EC 1.4.3.5). Catalysed by pyridoxamine 5'-phosphate oxidase: pdxH.
  Pyridoxamine phosphate <=> Pyridoxamine. ATP + Pyridoxamine <=> ADP + Pyridoxamine phosphate (R02493, EC 2.7.1.35). Catalysed by pyridoxine kinase: AL538_18465.
  D-Gluconic acid <=> 6-Phospho-D-gluconate. ATP + D-Gluconic acid <=> ADP + 6-Phospho-D-gluconate (R01737, EC 2.7.1.12). Catalysed by gluconokinase: idnK (AL538_09980).
  2-Dehydro-3-deoxy-D-gluconate <=> (4S)-4,6-Dihydroxy-2,5-dioxohexanoate. 2-Dehydro-3-deoxy-D-gluconate + NAD+ <=> (4S)-4,6-Dihydroxy-2,5-dioxohexanoate + NADH + H+ (R01542, EC 1.1.1.127). Catalysed by 2-dehydro-3-deoxy-D-gluconate 5-dehydrogenase: kduD (AL538_19680).
  O-Phospho-L-serine <=> L-Cysteine. O-Phospho-L-serine + Hydrogen sulfide <=> L-Cysteine + Orthophosphate (R07274, EC 2.5.1.47). Catalysed by cysteine synthase: cysK, AL538_14425.
  Thiamine <=> 5-(2-Hydroxyethyl)-4-methylthiazole + 4-Amino-5-hydroxymethyl-2-methylpyrimidine. Thiamine + H2O <=> 4-Amino-5-hydroxymethyl-2-methylpyrimidine + 5-(2-Hydroxyethyl)-4-methylthiazole + H+ (R02133, EC 3.5.99.2). Catalysed by thiaminase (transcriptional activator TenA): tenA (AL538_20285).
  4-Amino-5-aminomethyl-2-methylpyrimidine <=> 4-Amino-5-hydroxymethyl-2-methylpyrimidine. 4-Amino-5-aminomethyl-2-methylpyrimidine + H2O <=> 4-Amino-5-hydroxymethyl-2-methylpyrimidine + Ammonia (R09993, EC 3.5.99.2). Catalysed by thiaminase (transcriptional activator TenA): tenA.
  Thymine <=> Thymidine. Thymidine + Orthophosphate <=> Thymine + 2-Deoxy-D-ribose 1-phosphate (R01570, EC 2.4.2.2, 2.4.2.4). Catalysed by thymidine phosphorylase: deoA (AL538_06070); purine/pyrimidine-nucleoside phosphorylase: AL538_18860.
  Thymidine <=> dTMP. ATP + Thymidine <=> ADP + dTMP (R01567, EC 2.7.1.21). Catalysed by thymidine kinase: AL538_15865.
  dTTP <=> dTMP. dTTP + H2O <=> dTMP + Diphosphate (R11323, EC 3.6.1.9, 3.6.1.-). Catalysed by nucleoside triphosphate diphosphatase: AL538_06755; nucleoside triphosphate pyrophosphatase: AL538_07455.
  dTMP <=> Thymine. dTMP + H2O <=> Thymine + 2-Deoxy-D-ribose 1-phosphate (R12956, EC 3.2.2.10). Catalysed by pyrimidine/purine-5'-nucleotide nucleosidase: AL538_12945.
  Thymidine <=> dTMP. dTMP + H2O <=> Thymidine + Orthophosphate (R01569, EC 3.1.3.5, 3.1.3.89, 3.1.3.-). Catalysed by 5'-nucleotidase: AL538_24095; 5'/3'-nucleotidase: AL538_06720; 5'-deoxynucleotidase: AL538_14295; pyrimidine 5'-nucleotidase: AL538_20815; 5'-nucleotidase / UDP-sugar diphosphatase: ushA.
  7,8-Diaminononanoate <=> 8-Amino-7-(carboxyamino)nonanoate. 7,8-Diaminononanoate + CO2 <=> 8-Amino-7-(carboxyamino)nonanoate (R12933, EC 6.3.3.3). Catalysed by dethiobiotin synthetase: bioD.
  3-Hydroxypimeloyl-CoA <=> 3-Oxopimeloyl-CoA. 3-Hydroxypimeloyl-CoA + NAD+ <=> 3-Oxopimeloyl-CoA + NADH + H+ (R05305, EC 1.1.1.35). Catalysed by 3-hydroxyacyl-CoA dehydrogenase / enoyl-CoA hydratase / 3-hydroxybutyryl-CoA epimerase: AL538_04905; 3-hydroxyacyl-CoA dehydrogenase / enoyl-CoA hydratase / 3-hydroxybutyryl-CoA epimerase / enoyl-CoA isomerase: fadB.
  3-Oxopimeloyl-CoA <=> Glutaryl-CoA. 3-Oxopimeloyl-CoA + CoA <=> Glutaryl-CoA + Acetyl-CoA (R05586, EC 2.3.1.16). Catalysed by acetyl-CoA acyltransferase: fadI, fadA.
  Biotin <=> Biotinyl-5'-AMP. ATP + Biotin <=> Diphosphate + Biotinyl-5'-AMP (R01074, EC 6.3.4.15). Catalysed by BirA family transcriptional regulator, biotin operon repressor / biotin---[acetyl-CoA-carboxylase] ligase: AL538_08720.
  Biotinyl-5'-AMP <=> Holo-[carboxylase]. Biotinyl-5'-AMP + Apo-[carboxylase] <=> AMP + Holo-[carboxylase] (R05145, EC 6.3.4.15). Catalysed by BirA family transcriptional regulator, biotin operon repressor / biotin---[acetyl-CoA-carboxylase] ligase: AL538_08720.
  Allantoate <=> (S)-Ureidoglycine. Allantoate + H2O <=> (S)-Ureidoglycine + Ammonia + CO2 (R02423, EC 3.5.3.9). Catalysed by allantoate deiminase: AL538_15460.
  Urea <=> HCO3-. Urea + 2 H2O <=> HCO3- + 2 Ammonia (R13420, EC 3.5.1.5). Catalysed by urease subunit alpha: ureC (AL538_19195); urease subunit beta: AL538_19200; urease subunit gamma: ureA (AL538_19205).
  HCO3- <=> CO2. HCO3- + H+ <=> CO2 + H2O (R10092, EC 4.2.1.1). Catalysed by carbonic anhydrase: AL538_06455; carbonic anhydrase: AL538_19110, AL538_21595.
  Starch <=> Dextrin. Starch <=> Dextrin + Maltose (R02112, EC 3.2.1.1). Catalysed by alpha-amylase: AL538_09720, AL538_18315, AL538_24695, AL538_26505.
  Maltodextrin <=> Maltose. Maltodextrin + H2O <=> Maltose (R11262, EC 3.2.1.1). Catalysed by alpha-amylase: AL538_09720, AL538_18315, AL538_24695, AL538_26505.
  Maltose <=> D-Glucose. Maltose + H2O <=> 2 D-Glucose (R00028, EC 3.2.1.20). Catalysed by alpha-glucosidase: AL538_04015.
  Maltose <=> D-Glucose. Amylose + n D-Glucose <=> n Maltose (R05196, EC 2.4.1.25). Catalysed by 4-alpha-glucanotransferase: AL538_18330.
  Tetrahydrobiopterin <=> 4a-Hydroxytetrahydrobiopterin. L-Phenylalanine + Tetrahydrobiopterin + Oxygen <=> L-Tyrosine + 4a-Hydroxytetrahydrobiopterin (R07211, EC 1.14.16.1). Catalysed by phenylalanine-4-hydroxylase: AL538_22960.
  4a-Hydroxytetrahydrobiopterin <=> Dihydrobiopterin. 4a-Hydroxytetrahydrobiopterin <=> Dihydrobiopterin + H2O (R04734, EC 4.2.1.96). Catalysed by 4a-hydroxytetrahydrobiopterin dehydratase: AL538_22965.
  Tetrahydrobiopterin <=> 7,8-Dihydrobiopterin. Tetrahydrobiopterin + NADP+ <=> 7,8-Dihydrobiopterin + NADPH + H+ (R11765, EC 1.5.1.3). Catalysed by dihydrofolate reductase: AL538_11180.
  Naringenin <=> Naringenin 7-O-beta-D-glucoside. Naringenin 7-O-beta-D-glucoside + H2O <=> Naringenin + beta-D-Glucose (R13081, EC 3.2.1.21). Catalysed by beta-glucosidase: AL538_18820.
  (S)-4-Hydroxymandelonitrile <=> Dhurrin. Dhurrin + H2O <=> (S)-4-Hydroxymandelonitrile + beta-D-Glucose (R10035, EC 3.2.1.21). Catalysed by beta-glucosidase: AL538_18820.
  Reduced FMN <=> FMN. Reduced FMN + NADP+ <=> FMN + NADPH + H+ (R05706, EC 1.5.1.38). Catalysed by FMN reductase (NADPH): AL538_18210.
  Reduced FMN <=> Prenylated FMNH2. Dimethylallyl phosphate + Reduced FMN <=> Prenylated FMNH2 + Orthophosphate (R11225, EC 2.5.1.129). Catalysed by flavin prenyltransferase: AL538_11100.
  S-(Hydroxymethyl)glutathione <=> S-Formylglutathione. S-(Hydroxymethyl)glutathione + NAD+ <=> S-Formylglutathione + NADH + H+ (R06983, EC 1.1.1.284). Catalysed by S-(hydroxymethyl)glutathione dehydrogenase / alcohol dehydrogenase: AL538_18755.
  S-Formylglutathione <=> Formate. S-Formylglutathione + H2O <=> Formate + Glutathione (R00527, EC 3.1.2.12). Catalysed by S-formylglutathione hydrolase: fghA (AL538_18760).
  Methylamine <=> N-Methyl-L-glutamate. Methylamine + L-Glutamate <=> Ammonia + N-Methyl-L-glutamate (R01586, EC 2.1.1.21). Catalysed by methylamine---glutamate N-methyltransferase subunit C: AL538_25000.
  Trimethylamine <=> Trimethylamine N-oxide. Trimethylamine + 2 Ferricytochrome c + H2O <=> Trimethylamine N-oxide + 2 Ferrocytochrome c + 2 H+ (R02560, EC 1.7.2.3). Catalysed by trimethylamine-N-oxide reductase (cytochrome c): torA (AL538_15915); trimethylamine-N-oxide reductase (cytochrome c): AL538_20265.
  Molybdoenzyme molybdenum cofactor <=> Guanylyl molybdenum cofactor. Molybdoenzyme molybdenum cofactor + GTP <=> Guanylyl molybdenum cofactor + Diphosphate (R11581, EC 2.7.7.77). Catalysed by molybdenum cofactor guanylyltransferase: AL538_00585.
  5-Oxoproline <=> L-Glutamate. ATP + 5-Oxoproline + 2 H2O <=> ADP + Orthophosphate + L-Glutamate (R00251, EC 3.5.2.9). Catalysed by 5-oxoprolinase (ATP-hydrolysing) subunit A: AL538_24235; 5-oxoprolinase (ATP-hydrolysing) subunit C: AL538_24225.
  Propanoate <=> Propanoyl-CoA. ATP + Propanoate + CoA <=> AMP + Diphosphate + Propanoyl-CoA (R00925, EC 6.2.1.1, 6.2.1.17). Catalysed by acetyl-CoA synthetase: acs; propionyl-CoA synthetase: prpE (AL538_17040).
  Propanoate <=> Propanoyl phosphate. ATP + Propanoate <=> ADP + Propanoyl phosphate (R01353, EC 2.7.2.1). Catalysed by acetate kinase: AL538_04045, AL538_25485.
  Propanoate <=> Acrylic acid. Propanoate + NAD+ <=> Acrylic acid + NADH + H+ (R13136, EC 1.3.1.125). Catalysed by acrylate reductase: AL538_25370.
  D-Galactosamine 6-phosphate <=> D-Tagatose 6-phosphate. D-Galactosamine 6-phosphate + H2O <=> D-Tagatose 6-phosphate + Ammonia (R08365, EC 3.5.99.-). Catalysed by D-galactosamine 6-phosphate deaminase/isomerase: AL538_18960.
  D-Tagatose 6-phosphate <=> D-Tagatose 1,6-bisphosphate. D-Tagatose 6-phosphate + ATP <=> D-Tagatose 1,6-bisphosphate + ADP (R03236, EC 2.7.1.11). Catalysed by 6-phosphofructokinase 1: pfkA.
  D-Tagatose 1,6-bisphosphate <=> D-Glyceraldehyde 3-phosphate. D-Tagatose 1,6-bisphosphate <=> Glycerone phosphate + D-Glyceraldehyde 3-phosphate (R01069, EC 4.1.2.40). Catalysed by tagatose 1,6-diphosphate aldolase GatY/KbaY: AL538_18930; D-tagatose-1,6-bisphosphate aldolase subunit GatZ/KbaZ: AL538_18965.
  D-Tagatose 6-phosphate <=> D-Tagatose 1,6-bisphosphate. CTP + D-Tagatose 6-phosphate <=> CDP + D-Tagatose 1,6-bisphosphate (R03237, EC 2.7.1.11). Catalysed by 6-phosphofructokinase 1: pfkA.
  D-Tagatose 6-phosphate <=> D-Tagatose 1,6-bisphosphate. UTP + D-Tagatose 6-phosphate <=> UDP + D-Tagatose 1,6-bisphosphate (R03238, EC 2.7.1.11). Catalysed by 6-phosphofructokinase 1: pfkA.
  D-Tagatose 6-phosphate <=> D-Tagatose 1,6-bisphosphate. ITP + D-Tagatose 6-phosphate <=> IDP + D-Tagatose 1,6-bisphosphate (R03239, EC 2.7.1.11). Catalysed by 6-phosphofructokinase 1: pfkA.
  myo-Inositol 4-phosphate <=> myo-Inositol. myo-Inositol 4-phosphate + H2O <=> myo-Inositol + Orthophosphate (R01186, EC 3.1.3.25). Catalysed by myo-inositol-1(or 4)-monophosphatase: AL538_12335.
  Glycerone <=> Glycerol. Glycerol + NAD+ <=> Glycerone + NADH + H+ (R01034, EC 1.1.1.6). Catalysed by glycerol dehydrogenase: gldA (AL538_15035).
  Agmatine <=> N-Carbamoylputrescine. Agmatine + H2O <=> N-Carbamoylputrescine + Ammonia (R01416, EC 3.5.3.12). Catalysed by agmatine deiminase: aguA (AL538_19735).
  Putrescine <=> N-Acetylputrescine. Acetyl-CoA + Putrescine <=> CoA + N-Acetylputrescine (R01154, EC 2.3.1.57). Catalysed by diamine N-acetyltransferase: AL538_26795.
  Putrescine <=> Carboxyspermidine. Putrescine + L-Aspartate 4-semialdehyde + NADPH + H+ <=> Carboxyspermidine + H2O + NADP+ (R09079, EC 1.5.1.43). Catalysed by carboxynorspermidine synthase: AL538_03275.
  Carboxyspermidine <=> Spermidine. Carboxyspermidine <=> Spermidine + CO2 (R09081, EC 4.1.1.96). Catalysed by carboxynorspermidine decarboxylase: nspC.
  3,4-Dihydroxymandelaldehyde <=> 3,4-Dihydroxyphenylethyleneglycol. 3,4-Dihydroxyphenylethyleneglycol + NAD+ <=> 3,4-Dihydroxymandelaldehyde + NADH + H+ (R04880, EC 1.1.1.1). Catalysed by S-(hydroxymethyl)glutathione dehydrogenase / alcohol dehydrogenase: AL538_18755; acetaldehyde dehydrogenase / alcohol dehydrogenase: AL538_04550; alcohol dehydrogenase, propanol-preferring: AL538_08550; alcohol dehydrogenase: AL538_22915.
  Creatinine <=> N-Methylhydantoin. Creatinine + H2O <=> N-Methylhydantoin + Ammonia (R02922, EC 3.5.4.21). Catalysed by cytosine/creatinine deaminase: AL538_22435.
  L-Glutamate 5-semialdehyde <=> L-Glutamate. L-Glutamate 5-semialdehyde + NAD+ + H2O <=> L-Glutamate + NADH + H+ (R00245, EC 1.2.1.88). Catalysed by RHH-type transcriptional regulator, proline utilization regulon repressor / proline dehydrogenase / delta 1-pyrroline-5-carboxylate dehydrogenase: AL538_19570.
  3'-Phosphoadenylyl sulfate <=> Adenylyl sulfate. 3'-Phosphoadenylyl sulfate + H2O <=> Adenylyl sulfate + Orthophosphate (R00508, EC 3.1.3.7). Catalysed by 3'(2'), 5'-bisphosphate nucleotidase: cysQ (AL538_10310).
  Lactose <=> alpha-D-Glucose + D-Galactose. Lactose + H2O <=> alpha-D-Glucose + D-Galactose (R01678, EC 3.2.1.23). Catalysed by evolved beta-galactosidase subunit alpha: AL538_05915; evolved beta-galactosidase subunit beta: AL538_05920.
  Raffinose <=> Sucrose. Raffinose + H2O <=> D-Galactose + Sucrose (R01103, EC 3.2.1.22). Catalysed by alpha-galactosidase: AL538_05185; alpha-galactosidase: AL538_15920, AL538_16220.
  Raffinose <=> Melibiose. Raffinose + H2O <=> Melibiose + D-Fructose (R02410, EC 3.2.1.26). Catalysed by beta-fructofuranosidase: AL538_15335.
  Melibiose <=> D-Glucose. Melibiose + H2O <=> D-Galactose + D-Glucose (R01101, EC 3.2.1.22). Catalysed by alpha-galactosidase: AL538_05185; alpha-galactosidase: AL538_15920, AL538_16220.
  Stachyose <=> D-Gal alpha 1->6D-Gal alpha 1->6D-Glucose. Stachyose + H2O <=> D-Gal alpha 1->6D-Gal alpha 1->6D-Glucose + D-Fructose (R03635, EC 3.2.1.26). Catalysed by beta-fructofuranosidase: AL538_15335.
  D-Gal alpha 1->6D-Gal alpha 1->6D-Glucose <=> D-Galactose. D-Gal alpha 1->6D-Gal alpha 1->6D-Glucose + H2O <=> D-Galactose + Melibiose (R05549, EC 3.2.1.22). Catalysed by alpha-galactosidase: AL538_05185; alpha-galactosidase: AL538_15920, AL538_16220.
  Raffinose <=> Stachyose. Stachyose + H2O <=> Raffinose + D-Galactose (R03634, EC 3.2.1.22). Catalysed by alpha-galactosidase: AL538_05185; alpha-galactosidase: AL538_15920, AL538_16220.
  sn-Glycerol 3-phosphate <=> Glycerone phosphate. sn-Glycerol 3-phosphate + NAD+ <=> Glycerone phosphate + NADH + H+ (R00842, EC 1.1.1.94). Catalysed by glycerol-3-phosphate dehydrogenase (NAD(P)+): AL538_08230.
  sn-Glycerol 3-phosphate <=> Glycerone phosphate. sn-Glycerol 3-phosphate + NADP+ <=> Glycerone phosphate + NADPH + H+ (R00844, EC 1.1.1.94). Catalysed by glycerol-3-phosphate dehydrogenase (NAD(P)+): AL538_08230.
  sn-Glycerol 3-phosphate <=> Glycerol. ATP + Glycerol <=> ADP + sn-Glycerol 3-phosphate (R00847, EC 2.7.1.30). Catalysed by glycerol kinase: glpK (AL538_05835).
  sn-Glycerol 3-phosphate <=> Glycerone phosphate. sn-Glycerol 3-phosphate + FAD <=> Glycerone phosphate + FADH2 (R00848, EC 1.1.5.3). Catalysed by glycerol-3-phosphate dehydrogenase: AL538_05845.
  sn-Glycerol 3-phosphate <=> 1-Acyl-sn-glycerol 3-phosphate. Acyl phosphate + sn-Glycerol 3-phosphate <=> 1-Acyl-sn-glycerol 3-phosphate + Orthophosphate (R12241, EC 2.3.1.275). Catalysed by acyl phosphate:glycerol-3-phosphate acyltransferase: AL538_11400.
  1,2-Diacyl-sn-glycerol <=> Phosphatidate. ATP + 1,2-Diacyl-sn-glycerol <=> ADP + Phosphatidate (R02240, EC 2.7.1.107). Catalysed by diacylglycerol kinase (ATP): AL538_10575, AL538_22315.
  N-Acetyl-D-glucosamine 6-phosphate <=> D-Glucosamine 6-phosphate. N-Acetyl-D-glucosamine 6-phosphate + H2O <=> D-Glucosamine 6-phosphate + Acetate (R02059, EC 3.5.1.25). Catalysed by N-acetylglucosamine-6-phosphate deacetylase: AL538_13665.
  N-Acetyl-D-glucosamine 6-phosphate <=> N-Acetylmuramic acid 6-phosphate. (R)-Lactate + N-Acetyl-D-glucosamine 6-phosphate <=> N-Acetylmuramic acid 6-phosphate + H2O (R08555, EC 4.2.1.126). Catalysed by N-acetylmuramic acid 6-phosphate etherase: murQ (AL538_12040).
  1-Aminocyclopropane-1-carboxylate <=> 2-Oxobutanoate. 1-Aminocyclopropane-1-carboxylate + H2O <=> 2-Oxobutanoate + Ammonia (R00997, EC 3.5.99.7). Catalysed by 1-aminocyclopropane-1-carboxylate deaminase: AL538_03525.
  Taurocholate <=> Cholic acid. Taurocholate + H2O <=> Cholic acid + Taurine (R02797, EC 3.5.1.24). Catalysed by choloylglycine hydrolase: AL538_01075.
  Glycocholate <=> Cholic acid. Glycocholate + H2O <=> Cholic acid + Glycine (R05835, EC 3.5.1.24). Catalysed by choloylglycine hydrolase: AL538_01075.
  Lactosylceramide <=> Globotriaosylceramide. H2O + Globotriaosylceramide <=> D-Galactose + Lactosylceramide (R05961, EC 3.2.1.22). Catalysed by alpha-galactosidase: AL538_05185; alpha-galactosidase: AL538_15920, AL538_16220.
  Globotriaosylceramide <=> Globoside. H2O + Globoside <=> N-Acetyl-D-galactosamine + Globotriaosylceramide (R05963, EC 3.2.1.52). Catalysed by hexosaminidase: AL538_06335, AL538_13335, AL538_26610.
  GM3 <=> GM2. GM2 + H2O <=> GM3 + N-Acetyl-D-galactosamine (R06004, EC 3.2.1.52). Catalysed by hexosaminidase: AL538_06335, AL538_13335, AL538_26610.
  5-Dehydro-4-deoxy-D-glucuronate <=> (4S)-4,6-Dihydroxy-2,5-dioxohexanoate (R04383, EC 5.3.1.17). Catalysed by 4-deoxy-L-threo-5-hexosulose-uronate ketol-isomerase: AL538_19675.
  4-Deoxy-L-threo-hex-4-enopyranuronate <=> 5-Dehydro-4-deoxy-D-glucuronate (R13196, EC 4.2.99.25). Catalysed by unsaturated pyranuronate lyase: AL538_15545.
  CDP-diacylglycerol <=> Phosphatidylglycerophosphate. CDP-diacylglycerol + sn-Glycerol 3-phosphate <=> CMP + Phosphatidylglycerophosphate (R01801, EC 2.7.8.5). Catalysed by CDP-diacylglycerol---glycerol-3-phosphate 3-phosphatidyltransferase: pgsA (AL538_03310).
  Phosphatidylglycerophosphate <=> Phosphatidylglycerol. Phosphatidylglycerophosphate + H2O <=> Phosphatidylglycerol + Orthophosphate (R02029, EC 3.1.3.27). Catalysed by phosphatidylglycerophosphatase A: AL538_12880; phosphatidylglycerophosphatase B: AL538_20270.
  Cardiolipin <=> Phosphatidylglycerol. 2 Phosphatidylglycerol <=> Cardiolipin + Glycerol (R07390, EC 2.7.8.-). Catalysed by cardiolipin synthase A/B: cls (AL538_16035).
  Cardiolipin <=> Phosphatidylglycerol. Phosphatidylglycerol + Phosphatidylethanolamine <=> Cardiolipin + Ethanolamine (R11062, EC 2.7.8.-). Catalysed by cardiolipin synthase C: AL538_21625.
  D-Glucose 6-phosphate <=> D-Fructose 6-phosphate (R00771, EC 5.3.1.9). Catalysed by glucose-6-phosphate isomerase: AL538_07695.
  Lactosylceramide sulfate <=> Gangliotriaosylceramide-II3 sulfate. Gangliotriaosylceramide-II3 sulfate + H2O <=> Lactosylceramide sulfate + N-Acetyl-D-galactosamine (R12963, EC 3.2.1.52). Catalysed by hexosaminidase: AL538_06335, AL538_13335, AL538_26610.
  Glutathione <=> Cys-Gly. Glutathione + H2O <=> Cys-Gly + L-Glutamate (R00494, EC 3.4.19.13). Catalysed by gamma-glutamyltranspeptidase / glutathione hydrolase: ggt (AL538_09265).
  Cys-Gly <=> Glycine + L-Cysteine. Cys-Gly + H2O <=> L-Cysteine + Glycine (R00899, EC 3.4.11.1, 3.4.11.2, 3.4.11.23, 3.4.13.-). Catalysed by leucyl aminopeptidase: AL538_07245; aminopeptidase N: AL538_00875; dipeptidase D: AL538_12810; PepB aminopeptidase: AL538_12385.
  Glutathione <=> (5-L-Glutamyl)-L-amino acid. Glutathione + L-Amino acid <=> Cys-Gly + (5-L-Glutamyl)-L-amino acid (R01262, EC 2.3.2.2). Catalysed by gamma-glutamyltranspeptidase / glutathione hydrolase: ggt.
  Glutathione <=> R-S-Glutathione. RX + Glutathione <=> Halide + R-S-Glutathione (R03522, EC 2.5.1.18). Catalysed by glutathione S-transferase: AL538_02525, AL538_10000, AL538_10005, AL538_22050, AL538_25395.
  R-S-Glutathione <=> R-S-Cysteinylglycine. R-S-Glutathione + H2O <=> R-S-Cysteinylglycine + L-Glutamate (R03916, EC 2.3.2.2). Catalysed by gamma-glutamyltranspeptidase / glutathione hydrolase: ggt.
  R-S-Cysteinylglycine <=> S-Substituted L-cysteine. R-S-Cysteinylglycine + H2O <=> S-Substituted L-cysteine + Glycine (R04951, EC 3.4.11.1, 3.4.11.2, 3.4.11.23, 3.4.13.-). Catalysed by leucyl aminopeptidase: AL538_07245; aminopeptidase N: AL538_00875; dipeptidase D: AL538_12810; PepB aminopeptidase: AL538_12385.
  Glutathione disulfide <=> Glutathione. 2 Glutathione + NADP+ <=> Glutathione disulfide + NADPH + H+ (R00115, EC 1.8.1.7). Catalysed by glutathione reductase (NADPH): AL538_09995.
  Glutathione disulfide <=> Glutathione. Hydrogen peroxide + 2 Glutathione <=> Glutathione disulfide + 2 H2O (R00274, EC 1.11.1.9). Catalysed by glutathione peroxidase: AL538_22390.
  Glutathione disulfide <=> Glutathione. 2 Glutathione + ROOH <=> Glutathione disulfide + H2O + ROH (R12578, EC 1.11.1.27). Catalysed by glutathione-dependent peroxiredoxin: AL538_07800; glutaredoxin/glutathione-dependent peroxiredoxin: AL538_26990.
  4-Hydroxy-2-oxoglutarate <=> Glyoxylate. 4-Hydroxy-2-oxoglutarate <=> Pyruvate + Glyoxylate (R00470, EC 4.1.3.42). Catalysed by 2-dehydro-3-deoxyphosphogluconate aldolase / (4S)-4-hydroxy-2-oxoglutarate aldolase: AL538_09990, AL538_15555, AL538_19690, AL538_19760, AL538_26615.
  L-Asparagine <=> L-Aspartate. L-Asparagine + H2O <=> L-Aspartate + Ammonia (R00485, EC 3.5.1.1). Catalysed by L-asparaginase: AL538_04640, AL538_21790; L-asparaginase / beta-aspartyl-peptidase: AL538_07940.
  L-Asparagine <=> L-Aspartate. ATP + L-Aspartate + L-Glutamine + H2O <=> AMP + Diphosphate + L-Asparagine + L-Glutamate (R00578, EC 6.3.5.4). Catalysed by asparagine synthase (glutamine-hydrolysing): asnB (AL538_13650).
  ITP <=> IDP. ITP + H2O <=> IDP + Orthophosphate (R00719, EC 3.6.1.73). Catalysed by inosine/xanthosine triphosphatase: yjjX (AL538_12090).
  ITP <=> IMP. ITP + H2O <=> IMP + Diphosphate (R00720, EC 3.6.1.66). Catalysed by XTP/dITP diphosphohydrolase: AL538_07025; nucleoside triphosphate diphosphatase: AL538_06755.
  ITP <=> IDP. ATP + IDP <=> ADP + ITP (R00722, EC 2.7.4.6). Catalysed by nucleoside-diphosphate kinase: AL538_12390.
  Ethanol <=> Acetaldehyde. Ethanol + NAD+ <=> Acetaldehyde + NADH + H+ (R00754, EC 1.1.1.1). Catalysed by S-(hydroxymethyl)glutathione dehydrogenase / alcohol dehydrogenase: AL538_18755; acetaldehyde dehydrogenase / alcohol dehydrogenase: AL538_04550; alcohol dehydrogenase, propanol-preferring: AL538_08550; alcohol dehydrogenase: AL538_22915.
  D-Ribose <=> D-Ribose 5-phosphate. ATP + D-Ribose <=> ADP + D-Ribose 5-phosphate (R01051, EC 2.7.1.15). Catalysed by ribokinase: AL538_25725.
  ADP-ribose <=> D-Ribose 5-phosphate. ADP-ribose + H2O <=> AMP + D-Ribose 5-phosphate (R01054, EC 3.6.1.13, 3.6.1.-). Catalysed by ADP-ribose diphosphatase: AL538_11480, AL538_20825, AL538_24740; ADP compounds hydrolase: AL538_10315.
  Butanal <=> Butanoyl-CoA. Butanal + CoA + NAD+ <=> Butanoyl-CoA + NADH + H+ (R01172, EC 1.2.1.10). Catalysed by acetaldehyde dehydrogenase / alcohol dehydrogenase: AL538_04550.
  O-Acetyl-L-homoserine <=> L-Homocysteine. O-Acetyl-L-homoserine + Hydrogen sulfide <=> L-Homocysteine + Acetate (R01287, EC 2.5.1.49). Catalysed by O-acetylhomoserine (thiol)-lyase: AL538_12495.
  5-Methylcytosine <=> Thymine. 5-Methylcytosine + H2O <=> Thymine + Ammonia (R01411, EC 3.5.4.1). Catalysed by cytosine/creatinine deaminase: AL538_22435.
  Cob(I)alamin <=> Cobamide coenzyme. ATP + Cob(I)alamin <=> Triphosphate + Cobamide coenzyme (R01492, EC 2.5.1.17). Catalysed by cob(I)alamin adenosyltransferase: cobO.
  Deoxycytidine <=> dCMP. dCMP + H2O <=> Deoxycytidine + Orthophosphate (R01664, EC 3.1.3.5, 3.1.3.89, 3.1.3.-). Catalysed by 5'-nucleotidase: AL538_24095; 5'/3'-nucleotidase: AL538_06720; 5'-deoxynucleotidase: AL538_14295; pyrimidine 5'-nucleotidase: AL538_20815; 5'-nucleotidase / UDP-sugar diphosphatase: ushA.
  Butanoic acid <=> Butanoyl-CoA. Butanoyl-CoA + Acetate <=> Butanoic acid + Acetyl-CoA (R01179, EC 2.8.3.8). Catalysed by acetate CoA/acetoacetate CoA-transferase alpha subunit: AL538_18450; acetate CoA/acetoacetate CoA-transferase beta subunit: AL538_18455.
  Pyridoxal <=> Pyridoxamine. Pyridoxamine + H2O + Oxygen <=> Pyridoxal + Ammonia + Hydrogen peroxide (R01710, EC 1.4.3.5). Catalysed by pyridoxamine 5'-phosphate oxidase: pdxH.
